filtered-Reactions.tbl (DriesClose/Validation-PaRMMoSaHN): stearate biosynthesis IV
Organism: an organism or community that the file does not name
18 reactions and 3 genes.

1. Octanoyl-[acyl-carrier protein]:malonyl-[acyl-carrier-protein] C-acyltransferase (decarboxylating), EC 2.3.1.179, 2.3.1.41
   H+ + Octanoyl-ACP + Malonyl-acyl-carrierprotein- => CO2 + 3-oxodecanoyl-acp + ACP  (cytosol)
   Genes: NOEMGP_14415 or NOEMGP_14430 or NOEMGP_14440

2. Tetradecanoyl-[acyl-carrier protein]:malonyl-[acyl-carrier-protein] C-acyltransferase (decarboxylating), EC 2.3.1.179, 2.3.1.41
   H+ + Myristoyl-ACP + Malonyl-acyl-carrierprotein- => CO2 + 3-oxohexadecanoyl-acp + ACP  (cytosol)
   Genes: NOEMGP_14415 or NOEMGP_14430 or NOEMGP_14440

3. dodecanoyl-[acyl-carrier-protein]:malonyl-[acyl-carrier-protein] C-acyltransferase (decarboxylating), EC 2.3.1.179, 2.3.1.41
   H+ + Dodecanoyl-ACP + Malonyl-acyl-carrierprotein- => CO2 + 3-oxotetradecanoyl-acp + ACP  (cytosol)
   Genes: NOEMGP_14415 or NOEMGP_14430 or NOEMGP_14440

4. butyryl-[acyl-carrier protein]:malonyl-[acyl-carrier-protein] C-acyltransferase (decarboxylating), EC 2.3.1.179, 2.3.1.41
   H+ + Butyryl-ACP + Malonyl-acyl-carrierprotein- => CO2 + 3-Oxohexanoyl-[acp] + ACP  (cytosol)
   Genes: NOEMGP_14415 or NOEMGP_14430 or NOEMGP_14440

5. Decanoyl-[acyl-carrier protein]:malonyl-[acyl-carrier-protein] C-acyltransferase (decarboxylating), EC 2.3.1.179, 2.3.1.41
   H+ + Decanoyl-ACP + Malonyl-acyl-carrierprotein- => CO2 + 3-oxododecanoyl-acp + ACP  (cytosol)
   Genes: NOEMGP_14415 or NOEMGP_14430 or NOEMGP_14440

6. hexanoyl-[acyl-carrier protein]:malonyl-[acyl-carrier-protein] C-acyltransferase (decarboxylating), EC 2.3.1.179, 2.3.1.41
   H+ + Hexanoyl-ACP + Malonyl-acyl-carrierprotein- => CO2 + 3-oxooctanoyl-acp + ACP  (cytosol)
   Genes: NOEMGP_14415 or NOEMGP_14430 or NOEMGP_14440

7. 3-oxoacyl-[acyl-carrier-protein] synthase (n-C12:1), EC 2.3.1.179, 2.3.1.41
   H+ + Malonyl-acyl-carrierprotein- + cis-dec-3-enoyl-[acyl-carrier protein] => CO2 + ACP + 3-oxo-cis-dodec-5-enoyl-[acyl-carrier protein]  (cytosol)
   Genes: NOEMGP_14440

8. 3-oxoacyl-[acyl-carrier-protein] synthase (n-C14:1), EC 2.3.1.179, 2.3.1.41
   H+ + Malonyl-acyl-carrierprotein- + cis-dodec-5-enoyl-[acyl-carrier protein] => CO2 + ACP + 3-oxo-cis-myristol-7-eoyl-[acyl-carrier protein]  (cytosol)
   Genes: NOEMGP_14440

9. 3-oxoacyl-[acyl-carrier-protein] synthase (n-C16:1), EC 2.3.1.179, 2.3.1.41
   H+ + Malonyl-acyl-carrierprotein- + Tetradecenoyl-ACP => CO2 + ACP + 3-oxo-cis-palm-9-eoyl-[acyl-carrier protein]  (cytosol)
   Genes: NOEMGP_14440

10. 3-oxoacyl-[acyl-carrier-protein] synthase (n-C18:0), EC 2.3.1.179, 2.3.1.41
   H+ + Malonyl-acyl-carrierprotein- + Palmitoyl-ACP => CO2 + ACP + 3-Oxooctadecanoyl-[acyl-carrier protein]  (cytosol)
   Genes: NOEMGP_14440

11. 3-oxoacyl-[acyl-carrier-protein] synthase (n-C18:1), EC 2.3.1.179, 2.3.1.41
   H+ + Malonyl-acyl-carrierprotein- + Hexadecenoyl-ACP => CO2 + ACP + 3-oxo-cis-vacc-11-enoyl-[acyl-carrier protein]  (cytosol)
   Genes: NOEMGP_14440

12. b-ketoacyl synthetase (Iso-C14:0), EC 2.3.1.179, 2.3.1.41
   12 H+ + 8 NADPH + 4 Malonyl-acyl-carrierprotein- + Iso-C6:0 ACP => 4 CO2 + 4 H2O + 8 NADP + 4 ACP + Iso-C14:0 ACP  (cytosol)
   Genes: NOEMGP_14440

13. b-ketoacyl synthetase (Iso-C15:0), EC 2.3.1.179, 2.3.1.41
   12 H+ + 8 NADPH + 4 Malonyl-acyl-carrierprotein- + Iso-C7:0 ACP => 4 CO2 + 4 H2O + 8 NADP + 4 ACP + iso-C15:0 ACP  (cytosol)
   Genes: NOEMGP_14440

14. b-ketoacyl synthetase (C15:0), EC 2.3.1.179, 2.3.1.41
   15 H+ + 10 NADPH + 5 Malonyl-acyl-carrierprotein- + Fatty Acid (n-C5:0 ACP) => 5 CO2 + 5 H2O + 10 NADP + 5 ACP + pentadecanoyl-ACP (n-C15:0ACP)  (cytosol)
   Genes: NOEMGP_14440

15. b-ketoacyl synthetase (Iso-C16:0), EC 2.3.1.179, 2.3.1.41
   15 H+ + 10 NADPH + 5 Malonyl-acyl-carrierprotein- + Iso-C6:0 ACP => 5 CO2 + 5 H2O + 10 NADP + 5 ACP + Iso-C16:0 ACP  (cytosol)
   Genes: NOEMGP_14440

16. b-ketoacyl synthetase (C17:0), EC 2.3.1.179, 2.3.1.41
   18 H+ + 12 NADPH + 6 Malonyl-acyl-carrierprotein- + Fatty Acid (n-C5:0 ACP) => 6 CO2 + 6 H2O + 12 NADP + 6 ACP + heptadecanoyl-ACP (n-C17:0ACP)  (cytosol)
   Genes: NOEMGP_14440

17. MALONYL-ACPDECARBOX-RXN, EC 2.3.1.179, 2.3.1.41
   H+ + Malonyl-acyl-carrierprotein- => CO2 + Acetyl-ACP  (cytosol)
   Genes: NOEMGP_14440

18. Acyl-[acyl-carrier-protein]:malonyl-[acyl-carrier-protein] C-acyltransferase (decarboxylating), EC 2.3.1.179, 2.3.1.41
   H+ + Malonyl-acyl-carrierprotein- + Acetyl-ACP => CO2 + Acetoacetyl-ACP + ACP  (cytosol)
   Genes: NOEMGP_14415 or NOEMGP_14430 or NOEMGP_14440